One subsystem of model_w_kdg_ex (C-CoMP-STC/GEM-mit1002), a genome-scale metabolic model of an organism or community that the file does not name: 12 reactions and 12 genes.
The model file names no subsystems; reactions are grouped by the subsystem or pathway that their identifiers have in BiGG, VMH, KEGG or MetaCyc, so a group may be only a fragment of its pathway.

reaction | equation | compartment | EC | gene rule | PMID
N-acetylmuramate 6-phosphate hydro-lyase (N-acetyl-D-glucosamine 6-phosphate forming) | H2O + MurNAc 6-phosphate <=> H+ + D-Lactate + N-Acetyl-D-glucosamine 6-phosphate | cytosol | 4.2.1.126 | murQ | -
N-Acetyl-D-glucosamine-6-phosphate amidohydrolase | H2O + N-Acetyl-D-glucosamine 6-phosphate <=> Acetate + D-Glucosamine phosphate | cytosol | 3.5.1.25 | nagA | -
D-Glucosamine 1-phosphate 1,6-phosphomutase | D-Glucosamine1-phosphate <=> D-Glucosamine phosphate | cytosol | 5.4.2.10 | glmM | -
ATP:D-glucosamine 6-phosphotransferase | ATP + GLUM <=> ADP + H+ + D-Glucosamine phosphate | cytosol | 2.7.1.8, 2.7.1.1 | gspK | -
N-Acetyl-D-glucosamine 1-phosphate 1,6-phosphomutase | N-Acetyl-D-glucosamine 6-phosphate <=> N-Acetyl-D-glucosamine1-phosphate | cytosol | 5.4.2.3 | pgm3 | -
UTP:N-acetyl-alpha-D-glucosamine-1-phosphate uridylyltransferase | UTP + N-Acetyl-D-glucosamine1-phosphate => PPi + UDP-N-acetylglucosamine | cytosol | 2.7.7.23 | glmU | -
Phosphoenolpyruvate:UDP-N-acetyl-D-glucosamine 1-carboxyvinyl-transferase | UDP-N-acetylglucosamine + Phosphoenolpyruvate => Phosphate + UDP-N-acetylglucosamine enolpyruvate | cytosol | 2.5.1.7 | murA | -
UDP-N-acetylmuramate:NADP+ oxidoreductase | NADP + UDP-MurNAc <=> NADPH + H+ + UDP-N-acetylglucosamine enolpyruvate | cytosol | 1.3.1.98, 1.1.1.158 | murB or murB | -
phosphoenolpyruvate:N-acetyl-D-mannosamine C-(1-carboxyvinyl)transferase (phosphate-hydrolysing, 2-carboxy-2-oxoethyl-forming) | H2O + Phosphoenolpyruvate + N-Acetyl-D-mannosamine => Phosphate + Neu5Ac | cytosol | 2.5.1.56, 4.1.3.19 | pseI | -
CTP:N-acetylneuraminate cytidylyltransferase | CTP + Neu5Ac => PPi + H+ + CMP-N-acetylneuraminate | cytosol | 2.7.7.43 | pseF | -
chitobiose N-acetylglucosaminohydrolase | H2O + Chitobiose => 2 N-Acetyl-D-glucosamine | cytosol | 3.2.1.52 | G_WP_049588363.1 or (G_WP_049588363.1 and nagZ) | -
Acetyl-CoA:D-glucosamine-1-phosphate N-acetyltransferase | Acetyl-CoA + D-Glucosamine1-phosphate => CoA + H+ + N-Acetyl-D-glucosamine1-phosphate | cytosol | 2.3.1.157 | glmU | -

Subsystem: Amino sugar and nucleotide sugar metabolism